One subsystem of ModelinRefCondition_ncam (SystemsBioinformatics/cbmpy), a genome-scale metabolic model of an organism or community that the file does not name: 44 reactions.
The model file names no subsystems; reactions are grouped by the subsystem or pathway that their identifiers have in BiGG, VMH, KEGG or MetaCyc, so a group may be only a fragment of its pathway.

1. calcium (Ca+2) transport via diffusion (extracellular to periplasm), EC 3.6.3.8
   Calcium [extracellular space] ⇌ Calcium [periplasm]

2. L-glutamate transport via diffusion (extracellular to periplasm)
   L-Glutamate [extracellular space] ⇌ L-Glutamate [periplasm]

3. Glycine transport via diffusion (extracellular to periplasm)
   Glycine [extracellular space] ⇌ Glycine [periplasm]

4. L-glutamine transport via diffusion (extracellular to periplasm)
   L-Glutamine [extracellular space] ⇌ L-Glutamine [periplasm]

5. iron (II) transport via diffusion (extracellular to periplasm)
   Fe2+ [extracellular space] ⇌ Fe2+ [periplasm]

6. molybdate transport via diffusion (extracellular to periplasm)
   Molybdate [extracellular space] ⇌ Molybdate [periplasm]

7. H2O transport via diffusion (extracellular to periplasm)
   H2O [extracellular space] ⇌ H2O [periplasm]

8. proton transport via diffusion (extracellular to periplasm)
   H+ [extracellular space] ⇌ H+ [periplasm]

9. Malate transport via diffusion (extracellular to periplasm)
   L-Malate [extracellular space] ⇌ L-Malate [periplasm]

10. pyruvate transport via diffusion (extracellular to periplasm)
   Pyruvate [extracellular space] ⇌ Pyruvate [periplasm]

11. alpha-ketoglutarate transport via diffusion (extracellular to periplasm)
   2-Oxoglutarate [extracellular space] ⇌ 2-Oxoglutarate [periplasm]

12. hydrogen transport
   H2 [extracellular space] ⇌ H2 [periplasm]

13. sucrose transport transport via diffusion (extracellular to periplasm)
   Sucrose [extracellular space] ⇌ Sucrose [periplasm]

14. glucose transport via diffusion (extracellular to periplasm)
   D-Glucose [extracellular space] ⇌ D-Glucose [periplasm]

15. L-leucine transport via diffusion (extracellular to periplasm)
   L-Leucine [extracellular space] ⇌ L-Leucine [periplasm]

16. copper (Cu+2) transport via diffusion (extracellular to periplasm)
   Cu2+ [extracellular space] ⇌ Cu2+ [periplasm]

17. L-alanine transport via diffusion (extracellular to periplasm)
   L-Alanine [extracellular space] ⇌ L-Alanine [periplasm]

18. ammonia transport via diffusion (extracellular to periplasm)
   Ammonium [extracellular space] ⇌ Ammonium [periplasm]

19. L-arginine transport via diffusion (extracellular to periplasm)
   L-Arginine [extracellular space] ⇌ L-Arginine [periplasm]

20. sulfate transport via diffusion (extracellular to periplasm)
   Sulfate [extracellular space] ⇌ Sulfate [periplasm]

21. spermidine transport via diffusion (extracellular to periplasm)
   Spermidine [extracellular space] ⇌ Spermidine [periplasm]

22. L-proline transport via diffusion (extracellular to periplasm)
   L-Proline [extracellular space] ⇌ L-Proline [periplasm]

23. putrescine transport via diffusion (extracellular to periplasm)
   Putrescine [extracellular space] ⇌ Putrescine [periplasm]

24. Ethanol transport via diffusion (extracellular to periplasm)
   Ethanol [extracellular space] ⇌ Ethanol [periplasm]

25. L-histidine transport via diffusion (extracellular to periplasm)
   L-Histidine [extracellular space] ⇌ L-Histidine [periplasm]

26. oxygen transport via diffusion (extracellular to periplasm)
   O2 [extracellular space] ⇌ O2 [periplasm]

27. iron (III) transport via diffusion (extracellular to periplasm)
   Fe3+ [extracellular space] ⇌ Fe3+ [periplasm]

28. acetate transport via diffusion (extracellular to periplasm)
   Acetate [extracellular space] ⇌ Acetate [periplasm]

29. Manganese (Mn+2) transport via diffusion (extracellular to periplasm)
   Mn2+ [extracellular space] ⇌ Mn2+ [periplasm]

30. sodium transport via diffusion (extracellular to periplasm)
   Sodium [extracellular space] ⇌ Sodium [periplasm]

31. L-lysine transport via diffusion (extracellular to periplasm)
   L-Lysine [extracellular space] ⇌ L-Lysine [periplasm]

32. Urea transport via diffusion (extracellular to periplasm)
   Urea [extracellular space] ⇌ Urea [periplasm]

33. nitrate transport via diffusion (extracellular to periplasm)
   Nitrate [extracellular space] ⇌ Nitrate [periplasm]

34. fumarate transport via diffusion (extracellular to periplasm)
   Fumarate [extracellular space] ⇌ Fumarate [periplasm]

35. D-fructose transport via diffusion (extracellular to periplasm)
   D-Fructose [extracellular space] ⇌ D-Fructose [periplasm]

36. cobalt (Co+2) transport via diffusion (extracellular to periplasm)
   Co2+ [extracellular space] ⇌ Co2+ [periplasm]

37. succinate transport via diffusion (extracellular to periplasm)
   Succinate [extracellular space] ⇌ Succinate [periplasm]

38. Cyanate transport via diffusion (extracellular to periplasm)
   Cyanate [extracellular space] ⇌ Cyanate [periplasm]

39. phosphate transport via diffusion (extracellular to periplasm)
   Phosphate [extracellular space] ⇌ Phosphate [periplasm]

40. citrate transport via diffusion (extracellular to periplasm)
   Citrate [extracellular space] ⇌ Citrate [periplasm]

41. L-serine transport via diffusion (extracellular to periplasm)
   L-Serine [extracellular space] ⇌ L-Serine [periplasm]

42. CO2 transport via diffusion (extracellular to periplasm)
   CO2 [extracellular space] ⇌ CO2 [periplasm]

43. zinc (Zn+2) transport via diffusion (extracellular to periplasm)
   Zinc [extracellular space] ⇌ Zinc [periplasm]

44. magnesium (Mg+2) transport via diffusion (extracellular to periplasm)
   magnesium [extracellular space] ⇌ magnesium [periplasm]

Subsystem: Transport, Outer Membrane Porin